bin79.mdl (vicru93/Community-scale-metabolic-modelling-in-AD): Cofactor and Prosthetic Group Biosynthesis
Organism: an organism or community that the file does not name
8 reactions and 2 genes.
The model file names no subsystems; reactions are grouped by the subsystem or pathway that their identifiers have in BiGG, VMH, KEGG or MetaCyc, so a group may be only a fragment of its pathway.

1. 4-amino-2-methyl-5-phosphomethylpyrimidine synthetase
   H2O + NAD + AIR ⇌ NADH + 2 Formate + 4 H+ + 4-Amino-5-phosphomethyl-2-methylpyrimidine  (cytosol)
   Genes: bin79.fa_assembly.RAST.CDS.964_mRNA and bin79.fa_assembly.RAST.CDS.964

2. O-Succinylbenzoyl-CoA 1,4-dihydroxy-2-naphthoate-lyase, EC 4.1.3.36
   Succinylbenzoyl-CoA → CoA + 1-4-Dihydroxy-2-naphthoate  (cytosol)

3. 2-octaprenyl-6-methoxyphenol hydroxylase (anaerobic)
   2-Octaprenyl-6-methoxyphenol + 3 H2O + 2 ATP + NAD → 2-Octaprenyl-6-methoxy-1,4-benzoquinol + NADH + 2 ADP + 2 Phosphate + 3 H+  (cytosol)

4. 2C-methyl-D-erythritol 2,4 cyclodiphosphate dehydratase
   NADH + H+ + 2-C-methyl-D-erythritol2-4-cyclodiphosphate → H2O + NAD + 1-Hydroxy-2-methyl-2-butenyl 4-diphosphate  (cytosol)

5. protoporphyrinogen oxidase (anaerobic), EC 1.3.3.4
   ProtoporphyrinogenIX + 3 Fumarate → 3 Succinate + Protoporphyrin  (cytosol)

6. S-adenosylmethione:2-demethylmenaquinone methyltransferase
   S-Adenosyl-L-methionine + 2-Demethylmenaquinone 8 → S-Adenosyl-homocysteine + H+ + Menaquinone 8  (cytosol)

7. 2-Octaprenyl-3-methyl-6-methoxy-1,4-benzoquinol hydroxylase (anaerobic)
   2-Octaprenyl3-methyl-6-methoxy- 1,4-benzoquinol + 3 H2O + 2 ATP + NAD → NADH + 2 ADP + 2 Phosphate + 3 H+ + 2-Octaprenyl-3-methyl-5-hydroxy-6-methoxy-1,4-benzoquinol  (cytosol)

8. 2-Octaprenylphenol hydroxylase (anaerobic)
   2-Octaprenylphenol + 3 H2O + 2 ATP + NAD → 2-Octaprenyl-6-hydroxyphenol + NADH + 2 ADP + 2 Phosphate + 3 H+  (cytosol)